# De Novo Triacylglycerol Biosynthesis TG(18:3(6Z,9Z,12Z)/18:4(6Z,9Z,12Z,15Z)/22:6(4Z,7Z,10Z,13Z,16Z,19Z)) (SMP0066913, PW067923)

Organism: Mus musculus
Category: Metabolic

## Reactions
1. NADH + Dihydroxyacetone phosphate + Hydrogen Ion => NAD + Glycerol 3-phosphate; catalysed by Glycerol-3-phosphate dehydrogenase [NAD(+)], cytoplasmic (Gpd1)
2. gamma-Linolenoyl-CoA + Glycerol 3-phosphate => Coenzyme A + LPA(18:3(6Z,9Z,12Z)/0:0); catalysed by Glycerol-3-phosphate acyltransferase 1, mitochondrial (Gpam)
3. Transport: LPA(18:3(6Z,9Z,12Z)/0:0) [Mitochondrial Outer Membrane] => LPA(18:3(6Z,9Z,12Z)/0:0) [Endoplasmic Reticulum Membrane]
4. LPA(18:3(6Z,9Z,12Z)/0:0) + Stearidonoyl-CoA => Coenzyme A + PA(18:3(6Z,9Z,12Z)/18:4(6Z,9Z,12Z,15Z)); catalysed by 1-acyl-sn-glycerol-3-phosphate acyltransferase beta (Agpat2)
5. Water + PA(18:3(6Z,9Z,12Z)/18:4(6Z,9Z,12Z,15Z)) => DG(18:3(6Z,9Z,12Z)/18:4(6Z,9Z,12Z,15Z)/0:0) + Phosphate; catalysed by Phosphatidate phosphatase LPIN1 (Lpin1)
6. Docosahexaenoyl-CoA + DG(18:3(6Z,9Z,12Z)/18:4(6Z,9Z,12Z,15Z)/0:0) => TG(18:3(6Z,9Z,12Z)/18:4(6Z,9Z,12Z,15Z)/22:6(4Z,7Z,10Z,13Z,16Z,19Z)) + Coenzyme A; catalysed by Diacylglycerol O-acyltransferase 1 (Dgat1)

## Linked pathways
Glycolysis via Dihydroxyacetone phosphate

## Proteins
Diacylglycerol O-acyltransferase 1 (Dgat1, Q9Z2A7); Glycerol-3-phosphate acyltransferase 1, mitochondrial (Gpam, Q61586); Phosphatidate phosphatase LPIN1 (Lpin1, Q91ZP3); 1-acyl-sn-glycerol-3-phosphate acyltransferase beta (Agpat2, Q8K3K7); Glycerol-3-phosphate dehydrogenase [NAD(+)], cytoplasmic (Gpd1, P13707)

## Metabolites
Coenzyme A; DG(18:3(6Z,9Z,12Z)/18:4(6Z,9Z,12Z,15Z)/0:0); Dihydroxyacetone phosphate; Docosahexaenoyl-CoA; Glycerol 3-phosphate; Hydrogen Ion; LPA(18:3(6Z,9Z,12Z)/0:0); NAD; NADH; PA(18:3(6Z,9Z,12Z)/18:4(6Z,9Z,12Z,15Z)); Phosphate; Stearidonoyl-CoA; TG(18:3(6Z,9Z,12Z)/18:4(6Z,9Z,12Z,15Z)/22:6(4Z,7Z,10Z,13Z,16Z,19Z)); Water; gamma-Linolenoyl-CoA

## Description
A triglyceride (TG, triacylglycerol, TAG, or triacylglyceride) is an ester derived from glycerol and three fatty acids. Triglycerides are the main constituents of body fat in humans and other animals, as well as vegetable fat. They are also present in the blood to enable the bidirectional transference of adipose fat and blood glucose from the liver, and are a major component of human skin oils (Wikipedia). De novo biosynthesis of triglycerides is also known as the phosphatidic acid pathway, and it is mainly associated with the liver and adipose tissue. All membrane-localized enzymes are coloured dark green in the image. First, dihydroxyacetone phosphate (or glycerone phosphate) from glycolysis is used by the cytosolic enzyme glycerol-3-phosphate dehydrogenase [NAD(+)] to synthesize sn-glycerol 3-phosphate. Second, the mitochondrial outer membrane enzyme glycerol-3-phosphate acyltransferase esterifies an acyl-group to the sn-1 position of sn-glycerol 3-phosphate to form 1-acyl-sn-glycerol 3-phosphate (lysophosphatidic acid or LPA). The next three steps are localized to the endoplasmic reticulum membrane. The enzyme 1-acyl-sn-glycerol-3-phosphate acyltransferase converts LPA into phosphatidic acid (1,2-diacyl-sn-glycerol 3-phosphate) by esterifying an acyl-group to the sn-2 position of the glycerol backbone. Next, magnesium-dependent phosphatidate phosphatase catalyzes the conversion of phosphatidic acid into diacylglycerol. Last, the enzyme diacylglycerol O-acyltransferase synthesizes triacylglycerol from diacylglycerol and a fatty acyl-CoA.